1_base (AuReMe/MeneVal): poly(ribitol phosphate) wall teichoic acid biosynthesis I (B. subtilis)
Organism: an organism or community that the file does not name
4 reactions and 5 genes.

1. Putative glycerol-3-phosphate cytidyltransferase
   sn-glycerol 3-phosphate + CTP + H+ => CDP-glycerol + diphosphate  (cytosol)
   Genes: c3696

2. Undecaprenyl-phosphate alpha-N-acetylglucosaminyltransferase
   UDP-N-acetyl-α-D-glucosamine + di-trans,octa-cis-undecaprenyl phosphate => α-D-GlcNAc-PP-Und + UMP  (cytosol)
   Genes: c4704

3. RXN-18014
   ATP + D-alanine + a holo [D-alanyl carrier protein] => a D-alanyl-[D-alanyl carrier protein] + AMP + diphosphate  (cytosol)
   Genes: (c2455) or (c2466)

4. UDP-N-acetylglucosamine 2-epimerase
   UDP-N-acetyl-α-D-glucosamine <=> UDP-N-acetyl-α-D-mannosamine  (cytosol)
   Genes: c4706